Riboflavin metabolism in Corynebacterium jeikeium
Subsystem of 38289.55 (emmamglass/Bacterial_Pathogens_GENRE_Database), a genome-scale metabolic model of Corynebacterium jeikeium. It holds 11 reactions and 11 genes.
The model file names no subsystems; reactions are grouped by the subsystem or pathway that their identifiers have in BiGG, VMH, KEGG or MetaCyc, so a group may be only a fragment of its pathway.
Identifiers like coa:DR71_711 are KEGG genes, often of other species, which seem to stand in for this genome's matching genes.

- FMNH2 + O2 → D-Erythrose4-phosphate + H2O + Dimethylbenzimidazole in the cytosol. R09083 (EC 1.13.11.79, 1.14.99.40), encoded by coa:DR71_711.
- 5-Amino-6--5-phosphoribitylaminouracil + NADP ⇌ NADPH + H+ + 5-Amino-6--5-phosphoribosylaminouracil in the cytosol. 5-Amino-6-(5-Phosphoribitylamino)Uracil:Nadp+ 1'-Oxidoreductase (EC 1.1.1.193), encoded by coa:DR71_2182 or sco:SCO6058.
- D-Ribulose5-phosphate → Formate + H+ + 3-4-dihydroxy-2-butanone4-phosphate in the cytosol. 3,4-Dihydroxy-2-butanone 4-phosphate synthase (EC 4.1.99.12), encoded by coa:DR71_2184.
- 4--1-D-Ribitylamino-5-aminouracil + 3-4-dihydroxy-2-butanone4-phosphate → 6-7-Dimethyl-8--1-D-ribityllumazine + 2 H2O + Phosphate + H+ in the cytosol. 5-amino-6-(D-ribitylamino)uracil butanedionetransferase (EC 2.5.1.78), encoded by coa:DR71_2185.
- H+ + 2 6-7-Dimethyl-8--1-D-ribityllumazine → Riboflavin + 4--1-D-Ribitylamino-5-aminouracil in the cytosol. 6,7-Dimethyl-8-(1-D-ribityl)lumazine:6,7-dimethyl-8-(1-D-ribityl) (EC 2.5.1.9), encoded by coa:DR71_2183.
- Riboflavin + ATP ⇌ ADP + FMN in the cytosol. ATP:riboflavin 5'-phosphotransferase (EC 2.7.1.26), encoded by sbr:SY1_23010 or coa:DR71_2036.
- ATP + FMN → PPi + FAD in the cytosol. ATP:FMN adenylyltransferase (EC 2.7.7.2), encoded by sbr:SY1_23010 or coa:DR71_2036.
- H2O + FMN → Phosphate + H+ + Riboflavin in the cytosol. Fmn Hydrolase (EC 3.1.3.-, 3.1.3.102, 3.1.3.2), encoded by erm:EYR00_04730 or jep:BW721_00725.
- 3 H2O + GTP → PPi + Formate + 3 H+ + 2,5-Diamino-6-(5'-phosphoribosylamino)-4-pyrimidineone in the cytosol. GTP 7,8-8,9-dihydrolase (diphosphate-forming) (EC 3.5.4.25), encoded by coa:DR71_2184.
- 2,5-Diamino-6-(5'-phosphoribosylamino)-4-pyrimidineone + H2O + H+ → 5-Amino-6--5-phosphoribosylaminouracil + NH3 in the cytosol. 2,5-Diamino-6-hydroxy-4-(5-phosphoribosylamino)-pyrimidine 2-aminohydrolase (EC 3.5.4.26), encoded by coa:DR71_2182.
- H2O + 5-Amino-6--5-phosphoribitylaminouracil → Phosphate + 4--1-D-Ribitylamino-5-aminouracil in the cytosol. 5-amino-6-(5-phosphoribitylamino)uracil phosphatase (EC 3.1.3.-, 3.1.3.104), encoded by sca:SCA_0579 or erm:EYR00_04730 or jep:BW721_00725.

Genes: coa:DR71_2185, coa:DR71_711, coa:DR71_2182, sco:SCO6058, sbr:SY1_23010, coa:DR71_2036, coa:DR71_2184, sca:SCA_0579, erm:EYR00_04730, jep:BW721_00725, coa:DR71_2183